ecModel_batch (SysBioChalmers/EnzymeConstrained_humanModels): Biopterin metabolism
Organism: Homo sapiens
65 reactions and 7 genes.

reaction | equation | compartment | EC | gene rule | PMID
(No1) | GTP [cytosol] + H2O [cytosol] + 0.0071225 prot_P30793 [extracellular] => 6-[(1S,2R)-1,2-dihydroxy-3-triphosphooxypropyl]-7,8-dihydropterin [cytosol] + formate [cytosol] + H+ [cytosol] | several | - | GCH1 | -
(No1) | 6-[(1S,2R)-1,2-dihydroxy-3-triphosphooxypropyl]-7,8-dihydropterin [cytosol] + 0.0086806 prot_Q03393 [extracellular] => 6-pyruvoyltetrahydropterin [cytosol] + triphosphate [cytosol] | several | - | PTS | -
(No1) | 6-pyruvoyltetrahydropterin [cytosol] + 2 H+ [cytosol] + 2 NADPH [cytosol] + 0.00017253 prot_P35270 [extracellular] => 2 NADP+ [cytosol] + tetrahydrobiopterin [cytosol] | several | - | SPR | -
(reversible) (No1) | 2 NADP+ [cytosol] + tetrahydrobiopterin [cytosol] + 0.00017253 prot_P35270 [extracellular] => 6-pyruvoyltetrahydropterin [cytosol] + 2 H+ [cytosol] + 2 NADPH [cytosol] | several | - | SPR | -
(No1) | 6-pyruvoyltetrahydropterin [cytosol] + H+ [cytosol] + NADPH [cytosol] + 0.00017253 prot_P35270 [extracellular] => 6-lactoyl-5,6,7,8-tetrahydropterin [cytosol] + NADP+ [cytosol] | several | - | SPR | -
(No1) | 6-lactoyl-5,6,7,8-tetrahydropterin [cytosol] + H+ [cytosol] + NADPH [cytosol] + 0.00017253 prot_P35270 [extracellular] => NADP+ [cytosol] + tetrahydrobiopterin [cytosol] | several | - | SPR | -
(reversible) (No1) | NADP+ [cytosol] + tetrahydrobiopterin [cytosol] + 1.3889e-06 prot_P09417 [extracellular] => dihydrobiopterin [cytosol] + H+ [cytosol] + NADPH [cytosol] | several | - | QDPR | -
(No1) | dihydrobiopterin [cytosol] + H+ [cytosol] + NADPH [cytosol] + 1.3889e-05 prot_P09417 [extracellular] => NADP+ [cytosol] + tetrahydrobiopterin [cytosol] | several | - | QDPR | -
(No1) | 6-[(1S,2R)-1,2-dihydroxy-3-triphosphooxypropyl]-7,8-dihydropterin [cytosol] + 3 H2O [cytosol] + 2.8607e-07 prot_P05186 [extracellular] => dihydroneopterin [cytosol] + 2 H+ [cytosol] + 3 Pi [cytosol] | several | - | ALPL | -
(reversible) (No1) | 6-[(1S,2R)-1,2-dihydroxy-3-triphosphooxypropyl]-7,8-dihydropterin [cytosol] + H2O [cytosol] + 0.0071225 prot_P30793 [extracellular] => 2,5-diamino-6-(5-triphosphoryl-3,4-trihydroxy-2-oxopentyl)-amino-4-oxopyrimidine [cytosol] | several | - | GCH1 | -
(No1) | 2,5-diamino-6-(5-triphosphoryl-3,4-trihydroxy-2-oxopentyl)-amino-4-oxopyrimidine [cytosol] + 0.0071225 prot_P30793 [extracellular] => 6-[(1S,2R)-1,2-dihydroxy-3-triphosphooxypropyl]-7,8-dihydropterin [cytosol] + H2O [cytosol] | several | - | GCH1 | -
(No1) | 2,5-diamino-6-(5-triphosphoryl-3,4-trihydroxy-2-oxopentyl)-amino-4-oxopyrimidine [cytosol] + 0.0071225 prot_P30793 [extracellular] => 2,5-diaminopyrimidine nucleoside triphosphate [cytosol] | several | - | GCH1 | -
(No1) | 2,5-diaminopyrimidine nucleoside triphosphate [cytosol] + formate [cytosol] + H+ [cytosol] + 0.0071225 prot_P30793 [extracellular] => formamidopyrimidine nucleoside triphosphate [cytosol] + H2O [cytosol] | several | - | GCH1 | -
(reversible) (No1) | formamidopyrimidine nucleoside triphosphate [cytosol] + H2O [cytosol] + 0.0071225 prot_P30793 [extracellular] => 2,5-diaminopyrimidine nucleoside triphosphate [cytosol] + formate [cytosol] + H+ [cytosol] | several | - | GCH1 | -
(reversible) (No1) | 2,5-diaminopyrimidine nucleoside triphosphate [cytosol] + 0.0071225 prot_P30793 [extracellular] => 2,5-diamino-6-(5-triphosphoryl-3,4-trihydroxy-2-oxopentyl)-amino-4-oxopyrimidine [cytosol] | several | - | GCH1 | -
(No1) | GTP [nucleus] + H2O [nucleus] + 0.0071225 prot_P30793 [extracellular] => 6-[(1S,2R)-1,2-dihydroxy-3-triphosphooxypropyl]-7,8-dihydropterin [nucleus] + formate [nucleus] + H+ [nucleus] | several | - | GCH1 | -
(No1) | 6-[(1S,2R)-1,2-dihydroxy-3-triphosphooxypropyl]-7,8-dihydropterin [nucleus] + 0.0086806 prot_Q03393 [extracellular] => 6-pyruvoyltetrahydropterin [nucleus] + triphosphate [nucleus] | several | - | PTS | -
(No1) | 6-pyruvoyltetrahydropterin [nucleus] + 2 H+ [nucleus] + 2 NADPH [nucleus] + 0.00017253 prot_P35270 [extracellular] => 2 NADP+ [nucleus] + tetrahydrobiopterin [nucleus] | several | - | SPR | -
(reversible) (No1) | 6-[(1S,2R)-1,2-dihydroxy-3-triphosphooxypropyl]-7,8-dihydropterin [nucleus] + H2O [nucleus] + 0.0071225 prot_P30793 [extracellular] => 2,5-diamino-6-(5-triphosphoryl-3,4-trihydroxy-2-oxopentyl)-amino-4-oxopyrimidine [nucleus] | several | - | GCH1 | -
(No1) | 2,5-diamino-6-(5-triphosphoryl-3,4-trihydroxy-2-oxopentyl)-amino-4-oxopyrimidine [nucleus] + 0.0071225 prot_P30793 [extracellular] => 6-[(1S,2R)-1,2-dihydroxy-3-triphosphooxypropyl]-7,8-dihydropterin [nucleus] + H2O [nucleus] | several | - | GCH1 | -
(No1) | 2,5-diamino-6-(5-triphosphoryl-3,4-trihydroxy-2-oxopentyl)-amino-4-oxopyrimidine [nucleus] + 0.0071225 prot_P30793 [extracellular] => 2,5-diaminopyrimidine nucleoside triphosphate [nucleus] | several | - | GCH1 | -
(No1) | 2,5-diaminopyrimidine nucleoside triphosphate [nucleus] + formate [nucleus] + H+ [nucleus] + 0.0071225 prot_P30793 [extracellular] => formamidopyrimidine nucleoside triphosphate [nucleus] + H2O [nucleus] | several | - | GCH1 | -
(reversible) (No1) | formamidopyrimidine nucleoside triphosphate [nucleus] + H2O [nucleus] + 0.0071225 prot_P30793 [extracellular] => 2,5-diaminopyrimidine nucleoside triphosphate [nucleus] + formate [nucleus] + H+ [nucleus] | several | - | GCH1 | -
(reversible) (No1) | 2,5-diaminopyrimidine nucleoside triphosphate [nucleus] + 0.0071225 prot_P30793 [extracellular] => 2,5-diamino-6-(5-triphosphoryl-3,4-trihydroxy-2-oxopentyl)-amino-4-oxopyrimidine [nucleus] | several | - | GCH1 | -
(No1) | GTP [cytosol] + H2O [cytosol] + 0.0071225 prot_P30793 [extracellular] => formamidopyrimidine nucleoside triphosphate [cytosol] | several | - | GCH1 | -
(No1) | GTP [nucleus] + H2O [nucleus] + 0.0071225 prot_P30793 [extracellular] => formamidopyrimidine nucleoside triphosphate [nucleus] | several | - | GCH1 | -
(arm) | 4alpha-hydroxytetrahydrobiopterin => pmet_HMR_4539 | cytosol | - | PCBD2 or PCBD1 | -
(No1) | pmet_HMR_4539 [cytosol] + 1.1574e-05 prot_Q9H0N5 [extracellular] => H2O [cytosol] + O2-4a-cyclic-tetrahydrobiopterin [cytosol] | several | - | PCBD2 | -
(arm) | O2-4a-cyclic-tetrahydrobiopterin => pmet_HMR_4541 | cytosol | - | PCBD2 or PCBD1 | -
(No1) | 1.1574e-05 prot_Q9H0N5 [extracellular] + pmet_HMR_4541 [cytosol] => quinonoid dihydrobiopterin [cytosol] | several | - | PCBD2 | -
(reversible) (arm) | quinonoid dihydrobiopterin => pmet_HMR_4541_REV | cytosol | - | PCBD2 or PCBD1 | -
(reversible) (No1) | 1.1574e-05 prot_Q9H0N5 [extracellular] + pmet_HMR_4541_REV [cytosol] => O2-4a-cyclic-tetrahydrobiopterin [cytosol] | several | - | PCBD2 | -
(reversible) (arm) | H2O + O2-4a-cyclic-tetrahydrobiopterin => pmet_HMR_4539_REV | cytosol | - | PCBD2 or PCBD1 | -
(reversible) (No1) | 1.1574e-05 prot_Q9H0N5 [extracellular] + pmet_HMR_4539_REV [cytosol] => 4alpha-hydroxytetrahydrobiopterin [cytosol] | several | - | PCBD2 | -
(arm) | 4alpha-hydroxytetrahydrobiopterin => pmet_HMR_4543 | cytosol | - | PCBD2 or PCBD1 | -
(No1) | 1.1574e-05 prot_Q9H0N5 [extracellular] + pmet_HMR_4543 [cytosol] => H2O [cytosol] + quinonoid dihydrobiopterin [cytosol] | several | - | PCBD2 | -
(reversible) (arm) | H2O + quinonoid dihydrobiopterin => pmet_HMR_4543_REV | cytosol | - | PCBD2 or PCBD1 | -
(reversible) (No1) | 1.1574e-05 prot_Q9H0N5 [extracellular] + pmet_HMR_4543_REV [cytosol] => 4alpha-hydroxytetrahydrobiopterin [cytosol] | several | - | PCBD2 | -
(arm) | 4alpha-hydroxytetrahydrobiopterin => pmet_HMR_8538 | cytosol | - | PCBD2 or PCBD1 | -
(No1) | 1.1574e-05 prot_Q9H0N5 [extracellular] + pmet_HMR_8538 [cytosol] => dihydrobiopterin [cytosol] + H2O [cytosol] | several | - | PCBD2 | -
(No2) | 1.1574e-05 prot_P61457 [extracellular] + pmet_HMR_8538 [cytosol] => dihydrobiopterin [cytosol] + H2O [cytosol] | several | - | PCBD1 | -
(reversible) (No2) | 1.1574e-05 prot_P61457 [extracellular] + pmet_HMR_4543_REV [cytosol] => 4alpha-hydroxytetrahydrobiopterin [cytosol] | several | - | PCBD1 | -
(No2) | 1.1574e-05 prot_P61457 [extracellular] + pmet_HMR_4543 [cytosol] => H2O [cytosol] + quinonoid dihydrobiopterin [cytosol] | several | - | PCBD1 | -
(reversible) (No2) | 1.1574e-05 prot_P61457 [extracellular] + pmet_HMR_4539_REV [cytosol] => 4alpha-hydroxytetrahydrobiopterin [cytosol] | several | - | PCBD1 | -
(reversible) (No2) | 1.1574e-05 prot_P61457 [extracellular] + pmet_HMR_4541_REV [cytosol] => O2-4a-cyclic-tetrahydrobiopterin [cytosol] | several | - | PCBD1 | -
(No2) | 1.1574e-05 prot_P61457 [extracellular] + pmet_HMR_4541 [cytosol] => quinonoid dihydrobiopterin [cytosol] | several | - | PCBD1 | -
(No2) | pmet_HMR_4539 [cytosol] + 1.1574e-05 prot_P61457 [extracellular] => H2O [cytosol] + O2-4a-cyclic-tetrahydrobiopterin [cytosol] | several | - | PCBD1 | -
(arm) | 4alpha-hydroxytetrahydrobiopterin => pmet_HMR_4540 | nucleus | - | PCBD2 or PCBD1 | -
(No1) | 1.1574e-05 prot_Q9H0N5 [extracellular] + pmet_HMR_4540 [nucleus] => H2O [nucleus] + O2-4a-cyclic-tetrahydrobiopterin [nucleus] | several | - | PCBD2 | -
(arm) | O2-4a-cyclic-tetrahydrobiopterin => pmet_HMR_4542 | nucleus | - | PCBD2 or PCBD1 | -
(No1) | 1.1574e-05 prot_Q9H0N5 [extracellular] + pmet_HMR_4542 [nucleus] => quinonoid dihydrobiopterin [nucleus] | several | - | PCBD2 | -
(reversible) (arm) | quinonoid dihydrobiopterin => pmet_HMR_4542_REV | nucleus | - | PCBD2 or PCBD1 | -
(reversible) (No1) | 1.1574e-05 prot_Q9H0N5 [extracellular] + pmet_HMR_4542_REV [nucleus] => O2-4a-cyclic-tetrahydrobiopterin [nucleus] | several | - | PCBD2 | -
(reversible) (arm) | H2O + O2-4a-cyclic-tetrahydrobiopterin => pmet_HMR_4540_REV | nucleus | - | PCBD2 or PCBD1 | -
(reversible) (No1) | 1.1574e-05 prot_Q9H0N5 [extracellular] + pmet_HMR_4540_REV [nucleus] => 4alpha-hydroxytetrahydrobiopterin [nucleus] | several | - | PCBD2 | -
(arm) | 4alpha-hydroxytetrahydrobiopterin => pmet_HMR_4544 | nucleus | - | PCBD2 or PCBD1 | -
(No1) | 1.1574e-05 prot_Q9H0N5 [extracellular] + pmet_HMR_4544 [nucleus] => H2O [nucleus] + quinonoid dihydrobiopterin [nucleus] | several | - | PCBD2 | -
(reversible) (arm) | H2O + quinonoid dihydrobiopterin => pmet_HMR_4544_REV | nucleus | - | PCBD2 or PCBD1 | -
(reversible) (No1) | 1.1574e-05 prot_Q9H0N5 [extracellular] + pmet_HMR_4544_REV [nucleus] => 4alpha-hydroxytetrahydrobiopterin [nucleus] | several | - | PCBD2 | -
(reversible) (No2) | 1.1574e-05 prot_P61457 [extracellular] + pmet_HMR_4544_REV [nucleus] => 4alpha-hydroxytetrahydrobiopterin [nucleus] | several | - | PCBD1 | -
(No2) | 1.1574e-05 prot_P61457 [extracellular] + pmet_HMR_4544 [nucleus] => H2O [nucleus] + quinonoid dihydrobiopterin [nucleus] | several | - | PCBD1 | -
(reversible) (No2) | 1.1574e-05 prot_P61457 [extracellular] + pmet_HMR_4540_REV [nucleus] => 4alpha-hydroxytetrahydrobiopterin [nucleus] | several | - | PCBD1 | -
(reversible) (No2) | 1.1574e-05 prot_P61457 [extracellular] + pmet_HMR_4542_REV [nucleus] => O2-4a-cyclic-tetrahydrobiopterin [nucleus] | several | - | PCBD1 | -
(No2) | 1.1574e-05 prot_P61457 [extracellular] + pmet_HMR_4542 [nucleus] => quinonoid dihydrobiopterin [nucleus] | several | - | PCBD1 | -
(No2) | 1.1574e-05 prot_P61457 [extracellular] + pmet_HMR_4540 [nucleus] => H2O [nucleus] + O2-4a-cyclic-tetrahydrobiopterin [nucleus] | several | - | PCBD1 | -

Genes: GCH1, PTS, SPR, QDPR, PCBD2, PCBD1, ALPL